iAN1128_sucrose (SBGlab/PROMICON): Aminoacyl-tRNA biosynthesis
Organism: an organism or community that the file does not name
22 reactions and 73 genes.
The model file names no subsystems; reactions are grouped by the subsystem or pathway that their identifiers have in BiGG, VMH, KEGG or MetaCyc, so a group may be only a fragment of its pathway.

- ATP + L-Alanine + tRNA(Ala) => Diphosphate + AMP + L-Alanyl-tRNA + H in the cytosol. L-Alanine:tRNA(Ala) ligase (AMP-forming), encoded by (RPA3487 and RPA-RNA41) or (RPA3487 and RPA-RNA45) or (RPA3487 and RPA-RNA48) or (RPA3487 and RPA-RNA57) or (RPA3487 and RPA-RNA58) or (RPA3487 and RPA-RNA6).
- ATP + tRNA(Arg) + L-Arginine => Diphosphate + AMP + L-Arginyl-tRNA + 2 H in the cytosol. L-Arginine:tRNA(Arg) ligase (AMP-forming), encoded by (RPA2854 and RPA-RNA19) or (RPA2854 and RPA-RNA32) or (RPA2854 and RPA-RNA38) or (RPA2854 and RPA-RNA7) or (RPA2854 and RPA-RNA8).
- ATP + tRNA(Asn) + L-Aspartate => Diphosphate + AMP + Aspartyl-tRNA(Asn) in the cytosol. L-Aspartate:tRNAAsp ligase (AMP-forming), encoded by RPA3043 and RPA-RNA30.
- ATP + Aspartyl-tRNA(Asn) + L-Glutamine + H2O => ADP + Asparaginyl-tRNA(Asn) + L-Glutamate + 2 H + Orthophosphate in the cytosol. Asp-tRNA(Asn):L-glutamine amido-ligase (ADP-forming), encoded by RPA3111 and RPA3104 and RPA3107.
- ATP + tRNA(Gln) + L-Glutamate => Diphosphate + AMP + Glu-tRNA(Gln) in the cytosol. L-Glutamate:tRNA(Gln) ligase (AMP-forming), encoded by (RPA2906 and RPA-RNA10) or (RPA2906 and RPA-RNA21).
- ATP + Glu-tRNA(Gln) + L-Glutamine + H2O => ADP + L-Glutaminyl-tRNA(Gln) + L-Glutamate + 2 H + Orthophosphate in the cytosol. Glu-tRNA(Gln):L-glutamine amido-ligase(ADP-forming), encoded by RPA3111 and RPA3104 and RPA3107.
- ATP + tRNA(Asp) + L-Aspartate => Diphosphate + AMP + L-Aspartyl-tRNA(Asp) in the cytosol. L-Aspartate:tRNA(Asp) ligase (AMP-forming), encoded by RPA3043 and RPA-RNA28.
- ATP + tRNA(Cys) + L-Cysteine => Diphosphate + AMP + L-Cysteinyl-tRNA(Cys) + H in the cytosol. L-Cysteine:tRNA(Cys) ligase (AMP-forming), encoded by RPA1997 and RPA-RNA31.
- ATP + tRNA(Gln) + L-Glutamine => Diphosphate + AMP + L-Glutaminyl-tRNA(Gln) + H in the cytosol. L-Glutamine:tRNA(Gln) ligase (AMP-forming), encoded by (RPA2905 and RPA-RNA10) or (RPA2905 and RPA-RNA21).
- ATP + Glycine + tRNA(Gly) => Diphosphate + AMP + Glycyl-tRNA(Gly) + H in the cytosol. glycine:tRNA(Gly) ligase (AMP-forming), encoded by (RPA1045 and RPA1047 and RPA-RNA24) or (RPA1045 and RPA1047 and RPA-RNA39) or (RPA1045 and RPA1047 and RPA-RNA42).
- ATP + tRNA(His) + L-Histidine => Diphosphate + AMP + L-Histidyl-tRNA(His) + H in the cytosol. L-Histidine:tRNA(His) ligase (AMP-forming), encoded by RPA1178 and RPA-RNA49.
- ATP + tRNA(Ile) + L-Isoleucine => Diphosphate + AMP + L-Isoleucyl-tRNA(Ile) + H in the cytosol. L-Isoleucine:tRNA(Ile) ligase (AMP-forming), encoded by (RPA4377 and RPA-RNA44) or (RPA4377 and RPA-RNA47) or (RPA4377 and RPA-RNA57) or (RPA4377 and RPA-RNA58).
- ATP + tRNA(Leu) + L-Leucine => Diphosphate + AMP + L-Leucyl-tRNA(Leu) + H in the cytosol. L-Leucine:tRNA(Leu) ligase (AMP-forming), encoded by (RPA0287 and RPA-RNA22) or (RPA0287 and RPA-RNA26) or (RPA0287 and RPA-RNA27) or (RPA0287 and RPA-RNA3) or (RPA0287 and RPA-RNA37).
- ATP + tRNA(Lys) + L-Lysine => Diphosphate + AMP + L-Lysyl-tRNA + 2 H in the cytosol. L-Lysine:tRNALys ligase (AMP-forming), encoded by (RPA2514 and RPA-RNA15) or (RPA2514 and RPA-RNA29) or (RPA4685 and RPA-RNA15) or (RPA4685 and RPA-RNA29).
- ATP + tRNA(Met) + L-Methionine => Diphosphate + AMP + L-Methionyl-tRNA (Met) + H in the cytosol. L-Methionine:tRNAMet ligase (AMP-forming), encoded by (RPA2777 and RPA-RNA12) or (RPA2777 and RPA-RNA13) or (RPA2777 and RPA-RNA14).
- ATP + L-Phenylalanine + tRNA(Phe) => Diphosphate + AMP + L-Phenylalanyl-tRNA(Phe) + H in the cytosol. L-Phenylalanine:tRNA(Ala) ligase (AMP-forming), encoded by RPA0035 and RPA0037 and RPA-RNA46.
- ATP + L-Proline + tRNA(Pro) => Diphosphate + AMP + L-Prolyl-tRNA(Pro) + H in the cytosol. L-proline:tRNA(Pro) ligase (AMP-forming), encoded by (RPA2928 and RPA-RNA11) or (RPA2928 and RPA-RNA16) or (RPA2928 and RPA-RNA17).
- ATP + L-Serine + tRNA(Ser) => Diphosphate + AMP + L-Seryl-tRNA(Ser) + H in the cytosol. L-Serine:tRNA(Ser) ligase (AMP-forming), encoded by (RPA2845 and RPA-RNA34) or (RPA2845 and RPA-RNA35) or (RPA2845 and RPA-RNA40) or (RPA2845 and RPA-RNA43).
- ATP + L-Threonine + tRNA(Thr) => Diphosphate + AMP + L-Threonyl-tRNA(Thr) + H in the cytosol. L-Threonine:tRNA(Thr) ligase (AMP-forming), encoded by (RPA3406 and RPA-RNA2) or (RPA3406 and RPA-RNA20) or (RPA3406 and RPA-RNA4).
- ATP + L-Tryptophan + tRNA(Trp) => Diphosphate + AMP + L-Tryptophanyl-tRNA(Trp) + H in the cytosol. L-Tryptophan -tRNA(Trp) ligase (AMP-forming), encoded by RPA0455 and RPA-RNA25.
- ATP + L-Tyrosine + tRNA(Tyr) => Diphosphate + AMP + L-Tyrosyl-tRNA(Tyr) + H in the cytosol. L-Tyrosine:tRNA(Tyr) ligase (AMP-forming), encoded by RPA2460 and RPA-RNA23.
- ATP + tRNA(Val) + L-Valine => Diphosphate + AMP + L-Valyl-tRNA(Val) + H in the cytosol. L-Valine:tRNAVal ligase (AMP-forming), encoded by (RPA2583 and RPA-RNA18) or (RPA2583 and RPA-RNA36) or (RPA2583 and RPA-RNA9).

Genes: RPA3487, RPA-RNA41, RPA-RNA45, RPA-RNA48, RPA-RNA57, RPA-RNA58, RPA-RNA6, RPA2854, RPA-RNA19, RPA-RNA32, RPA-RNA38, RPA-RNA7, RPA-RNA8, RPA3043, RPA-RNA30, RPA-RNA28, RPA1997, RPA-RNA31, RPA3111, RPA3104, RPA3107, RPA2905, RPA-RNA10, RPA-RNA21, RPA2906, RPA1045, RPA1047, RPA-RNA24, RPA-RNA39, RPA-RNA42, RPA1178, RPA-RNA49, RPA4377, RPA-RNA44, RPA-RNA47, RPA0287, RPA-RNA22, RPA-RNA26, RPA-RNA27, RPA-RNA3, RPA-RNA37, RPA2514, RPA-RNA15, RPA-RNA29, RPA4685, RPA2777, RPA-RNA12, RPA-RNA13, RPA-RNA14, RPA0035, RPA0037, RPA-RNA46, RPA2928, RPA-RNA11, RPA-RNA16, RPA-RNA17, RPA2845, RPA-RNA34, RPA-RNA35, RPA-RNA40, RPA-RNA43, RPA3406, RPA-RNA2, RPA-RNA20, RPA-RNA4, RPA0455, RPA-RNA25, RPA2460, RPA-RNA23, RPA2583, RPA-RNA18, RPA-RNA36, RPA-RNA9